SRR9220692.asm1 (Gibbons-Lab/2021_microbiome_course_data): Transport, ABC system
Organism: an organism or community that the file does not name
5 reactions and 11 genes.
The model file names no subsystems; reactions are grouped by the subsystem or pathway that their identifiers have in BiGG, VMH, KEGG or MetaCyc, so a group may be only a fragment of its pathway.

- 4-Aminobutanoate [periplasm] + ATP [cytosol] + H2O [cytosol] → 4-Aminobutanoate [cytosol] + ADP [cytosol] + H+ [cytosol] + Phosphate [cytosol]. GABA transport via ABC system  periplasm, encoded by k141_17_126.
- L-alanine-L-glutamate [periplasm] + ATP [cytosol] + H2O [cytosol] → L-alanine-L-glutamate [cytosol] + ADP [cytosol] + H+ [cytosol] + Phosphate [cytosol]. L Alaninylglutamate  LalaLglu  transport via ABC system  periplasm, encoded by (k141_13_120 and k141_13_88 and k141_17_241 and k141_19_14) or (k141_13_120 and k141_13_88 and k141_13_91 and k141_17_241 and k141_19_14) or (k141_13_120 and k141_13_88 and k141_17_241 and k141_19_14 and k141_23_31).
- ATP [cytosol] + H2O [cytosol] + Phenylacetaldehyde [periplasm] → ADP [cytosol] + H+ [cytosol] + Phenylacetaldehyde [cytosol] + Phosphate [cytosol]. Phenylacetaldehyde transport via ABC system  periplasm, encoded by k141_5_14.
- ATP [cytosol] + H2O [cytosol] + Phenethylamine [periplasm] → ADP [cytosol] + H+ [cytosol] + Phenethylamine [cytosol] + Phosphate [cytosol]. Phenyl ethylamine transport via ABC system  periplasm, encoded by k141_5_14.
- ATP [cytosol] + H2O [cytosol] + Urea [periplasm] → ADP [cytosol] + H+ [cytosol] + Phosphate [cytosol] + Urea [cytosol]. Urea transport via ABC system (periplasm), encoded by k141_2_18 and k141_2_20 and k141_2_21.

Genes: k141_17_126, k141_13_120, k141_13_88, k141_17_241, k141_19_14, k141_13_91, k141_23_31, k141_5_14, k141_2_18, k141_2_20, k141_2_21